Nitrogen metabolism in Clostridium aerotolerans DSM 5434
Subsystem of EMBL GEMs Clostridium aerotolerans DSM 5434, a genome-scale metabolic model of Clostridium aerotolerans DSM 5434. It holds 7 reactions and 7 genes.
The model file names no subsystems; reactions are grouped by the subsystem or pathway that their identifiers have in BiGG, VMH, KEGG or MetaCyc, so a group may be only a fragment of its pathway.

- Allantoin + H2O -> Allantoate + H+ in the cytosol. Allantoinase (EC 3.5.2.5), encoded by WP_026890335.1 or WP_026890338.1.
- ATP + CO2 + Ammonium <-> ADP + Carbamoyl phosphate + 2 H+ in the cytosol. Carbamate kinase (EC 2.7.2.2), encoded by WP_026890331.1 or WP_026892136.1.
- 2 H+ + 2 Nitric oxide + 2 Rubredoxin reduced -> H2O + Nitrous oxide + 2 Rubredoxin oxidized in the cytosol. Nitric oxide reductase (rubredoxin), encoded by (WP_024835565.1 and WP_024836916.1) or (WP_024836916.1 and WP_026891073.1).
- H+ + Nitrous oxide + NADH -> H2O + NAD+ + Nitrogen in the cytosol. Nitrous oxide reductase (nadh) (EC 1.7.99.6), no gene assigned.
- 3 Ubiquinol-8 [cytosol] + 2 H+ [periplasm] + Nitrite [periplasm] -> 3 Ubiquinone-8 [cytosol] + 2 H2O [periplasm] + Ammonium [periplasm]. Nitrite Reductase (Ubiquinole-8, periplasm), no gene assigned.
- 3 Menaquinol 8 [cytosol] + 2 H+ [periplasm] + Nitrite [periplasm] -> 3 Menaquinone 8 [cytosol] + 2 H2O [periplasm] + Ammonium [periplasm]. Nitrite Reductase (Menaquinole-8, periplasm), no gene assigned.
- Oxalureate + Phosphate -> Carbamoyl phosphate + Oxamate in the cytosol. Oxamate transcarbamoylase (EC 2.1.3.5), no gene assigned.

Genes: WP_026890335.1, WP_026890338.1, WP_026890331.1, WP_026892136.1, WP_024835565.1, WP_024836916.1, WP_026891073.1